Porphyrin metabolism - Tropheryma whipplei TW08/27
KEGG pathway tws00860
Organism: Tropheryma whipplei TW08/27 (Prokaryotes > Bacteria > Actinomycetota > Tropheryma)
Projected from a reference pathway through KEGG orthologs, so not all of it need apply to this organism.
Class: Metabolism > Metabolism of cofactors and vitamins

Porphyrins are a group of chemical compounds with the backbone ring structure consisting of four linked pyrrole units. Metal complexes of porphyrins, as well as those of corrinoids with the one-carbon shorter ring structure, play important biological roles. They include iron-containing heme, magnesium-containing chlorophyll, nickel-containing coenzyme F430 and cobalt-containing cobamide (such as vitamin B12 coenzyme) as shown in this map.

## Heme biosynthesis, plants and bacteria, glutamate => heme (module M00121, partly present)
(1) L-Glutamate => L-Glutamyl-tRNA(Glu). tRNA(Glu) + L-Glutamate + ATP <=> L-Glutamyl-tRNA(Glu) + Diphosphate + AMP (R05578, EC 6.1.1.17). Catalysed by glutamyl-tRNA synthetase: gltX (TW563).
(2) L-Glutamyl-tRNA(Glu) => (S)-4-Amino-5-oxopentanoate. L-Glutamyl-tRNA(Glu) + NADPH + H+ <=> (S)-4-Amino-5-oxopentanoate + tRNA(Glu) + NADP+ (R04109, EC 1.2.1.70). Catalysed by glutamyl-tRNA reductase: hemA (TW750).
(3) (S)-4-Amino-5-oxopentanoate => 5-Aminolevulinate. 5-Aminolevulinate <=> (S)-4-Amino-5-oxopentanoate (R02272, EC 5.4.3.8). Catalysed by glutamate-1-semialdehyde 2,1-aminomutase: hemL (TW743).
(4) 5-Aminolevulinate => Porphobilinogen. 2 5-Aminolevulinate <=> Porphobilinogen + 2 H2O (R00036, EC 4.2.1.24). Catalysed by porphobilinogen synthase: hemB (TW744).
(5) Porphobilinogen => Hydroxymethylbilane. 4 Porphobilinogen + H2O <=> Hydroxymethylbilane + 4 Ammonia (R00084, EC 2.5.1.61). Catalysed by hydroxymethylbilane synthase: hemC (TW746).
(6) Hydroxymethylbilane => Uroporphyrinogen III. Hydroxymethylbilane <=> Uroporphyrinogen III + H2O (R03165, EC 4.2.1.75). Catalysed by uroporphyrinogen-III synthase: TW745.
(7) Uroporphyrinogen III => Coproporphyrinogen III. Uroporphyrinogen III <=> Coproporphyrinogen III + 4 CO2 (R03197, EC 4.1.1.37). Catalysed by uroporphyrinogen decarboxylase: hemE (TW749).
(8) Coproporphyrinogen III => Protoporphyrinogen IX. Reaction R03220 or R06895. No gene is listed for this step.
(9) Protoporphyrinogen IX => Protoporphyrin. Reaction R03222 or R09489 or R12605. No gene is listed for this step.
(10) Protoporphyrin => Heme. Protoporphyrin + Fe2+ <=> Heme + 2 H+ (R00310, EC 4.98.1.1). Catalysed by protoporphyrin/coproporphyrin ferrochelatase: hemH (TW747).

## Further reactions
  Coproporphyrin III => Fe-coproporphyrin III. Fe-coproporphyrin III + 2 H+ <=> Coproporphyrin III + Fe2+ (R11329, EC 4.99.1.9). Catalysed by protoporphyrin/coproporphyrin ferrochelatase: hemH.
  Uroporphyrinogen I => Coproporphyrinogen I. Uroporphyrinogen I <=> Coproporphyrinogen I + 4 CO2 (R04972, EC 4.1.1.37). Catalysed by uroporphyrinogen decarboxylase: hemE.
  Heme => Heme O. Heme + H2O + trans,trans-Farnesyl diphosphate <=> Heme O + Diphosphate (R07411, EC 2.5.1.141). Catalysed by heme o synthase: TW432.
  Heme O => Heme A. Heme O + H2O + 2 Acceptor <=> Heme A + 2 Reduced acceptor (R07412, EC 1.17.99.9). Catalysed by heme a synthase: TW433.
